One subsystem of 1196169.3 (emmamglass/PATHGENN), a genome-scale metabolic model of Listeria monocytogenes serotype 1/2a str. 10-0933: 4 reactions and 1 gene.
The model file names no subsystems; reactions are grouped by the subsystem or pathway that their identifiers have in BiGG, VMH, KEGG or MetaCyc, so a group may be only a fragment of its pathway.
Gene identifiers with a prefix, such as lmo:lmo2067, appear to be sequence matches in KEGG and can belong to other species.

- Glycochenodeoxycholate + H2O <-> Chenodiol + Glycine in the cytosol. Glycochenodeoxycholate amidohydrolase (EC 3.5.1.24), encoded by lmo:lmo2067.
- Glycocholate + H2O <-> Cholate + Glycine in the cytosol. Glycocholate amidohydrolase (EC 3.5.1.24), encoded by lmo:lmo2067.
- Taurocholate + H2O <-> Taurine + Cholate in the cytosol. Taurocholate amidohydrolase (EC 3.5.1.24), encoded by lmo:lmo2067.
- Taurochenodeoxycholate + H2O <-> Taurine + Chenodiol in the cytosol. chenodeoxycholoyltaurine amidohydrolase (EC 3.5.1.24, 3.5.1.74), encoded by lmo:lmo2067.

Subsystem: Primary bile acid biosynthesis